modelSbo (franciscozorrilla/Chalmers-iGEM2018): Carbon metabolism
Organism: an organism or community that the file does not name
102 reactions and 123 genes.

reaction | equation | compartment | EC | gene rule | PMID
acetyl-CoA synthetase | acetate + ATP + CoA → acetyl-CoA + AMP + diphosphate | mitochondrion | 6.2.1.1 | KQC42271.1 or KQC45706.1 | -
acetyl-CoA C-acetyltransferase | 2 acetyl-CoA → acetoacetyl-CoA + CoA | mitochondrion | 2.3.1.9 | KQC40596.1 | -
citrate synthase | acetyl-CoA + H2O + oxaloacetate → citrate + CoA + H+ | mitochondrion | 2.3.3.1 | KQC40623.1 or KQC41353.1 or KQC45267.1 | -
citrate to cis-aconitate(3-) | citrate ⇌ cis-aconitate + H2O | mitochondrion | 4.2.1.3 | KQC42388.1 or KQC43149.1 | -
cis-aconitate(3-) to isocitrate | cis-aconitate + H2O ⇌ isocitrate | mitochondrion | 4.2.1.3 | KQC42388.1 or KQC43149.1 | -
isocitrate dehydrogenase (NAD+) | isocitrate + NAD → 2-oxoglutarate + CO2 + NADH | mitochondrion | 1.1.1.41 | KQC41021.1 or (KQC41387.1 and KQC41021.1) or KQC41387.1 or KQC43295.1 | -
L-alanine transaminase | 2-oxoglutarate + L-alanine ⇌ L-glutamate + pyruvate | mitochondrion | 2.6.1.2 | KQC42211.1 or KQC44857.1 | -
aspartate transaminase | L-glutamate + oxaloacetate → 2-oxoglutarate + L-aspartate | mitochondrion | 2.6.1.1 | KQC42154.1 or KQC42727.1 | -
L-erythro-4-hydroxyglutamate:2-oxoglutarate aminotransferase | 2-oxoglutarate + erythro-4-hydroxy-L-glutamic acid → 4-hydroxy-2-oxoglutarate + L-glutamate | mitochondrion | 2.6.1.1 | KQC42154.1 or KQC42727.1 | -
oxoglutarate dehydrogenase (lipoamide) | 2-oxoglutarate + H+ + lipoamide → CO2 + S(8)-succinyldihydrolipoamide | mitochondrion | 1.2.4.2, 1.8.1.4, 2.3.1.61 | (KQC44827.1 and KQC40606.1) or (KQC44174.1 and KQC43321.1) | -
oxoglutarate dehydrogenase (dihydrolipoamide S-succinyltransferase) | CoA + S(8)-succinyldihydrolipoamide → dihydrolipoamide + succinyl-CoA | mitochondrion | 1.2.4.2, 1.8.1.4, 2.3.1.61 | (KQC44827.1 and KQC40606.1) or (KQC44174.1 and KQC43321.1) | -
glycine-cleavage complex (lipoamide) | dihydrolipoamide + NAD → H+ + lipoamide + NADH | mitochondrion | 1.2.4.2, 1.4.4.2, 1.8.1.4, 2.1.2.10, 2.3.1.61 | (KQC44174.1 and KQC41939.1) or (KQC44174.1 and KQC43321.1) or (KQC44827.1 and KQC40606.1) or (KQC45714.1 and KQC44949.1 and KQC40606.1) | -
glycine-cleavage complex (lipoamide) | H+ + L-glycine + lipoamide → CO2 + S(8)-aminomethyldihydrolipoamide | mitochondrion | 1.4.4.2, 1.8.1.4, 2.1.2.10 | (KQC45714.1 and KQC44949.1 and KQC40606.1) or (KQC44174.1 and KQC41939.1) | -
glycine-cleavage system (lipoamide) | S(8)-aminomethyldihydrolipoamide + THF → 5,10-methylenetetrahydrofolate + ammonium + dihydrolipoamide | mitochondrion | 1.4.4.2, 1.8.1.4, 2.1.2.10 | (KQC45714.1 and KQC44949.1 and KQC40606.1) or (KQC44174.1 and KQC41939.1) | -
glycine hydroxymethyltransferase | L-serine + THF ⇌ 5,10-methylenetetrahydrofolate + H2O + L-glycine | mitochondrion | 2.1.2.1 | KQC42182.1 or KQC45660.1 | -
glycine cleavage system | L-glycine + NAD + THF → 5,10-methylenetetrahydrofolate + ammonium + CO2 + NADH | mitochondrion | 1.4.4.2, 1.8.1.4, 2.1.2.10 | (KQC45714.1 and KQC44949.1 and KQC40606.1) or (KQC44174.1 and KQC41939.1) | -
glycine-cleavage complex (lipoylprotein) | H+ + L-glycine + lipoylprotein → CO2 + S(8)-aminomethyldihydrolipoylprotein | mitochondrion | 1.4.4.2, 1.8.1.4, 2.1.2.10 | (KQC45714.1 and KQC44949.1 and KQC40606.1) or (KQC44174.1 and KQC41939.1) | -
glycine-cleavage complex (lipoylprotein) | S(8)-aminomethyldihydrolipoylprotein + THF → 5,10-methylenetetrahydrofolate + ammonium + dihydrolipoylprotein | mitochondrion | 1.4.4.2, 1.8.1.4, 2.1.2.10 | (KQC45714.1 and KQC44949.1 and KQC40606.1) or (KQC44174.1 and KQC41939.1) | -
glycine-cleavage complex (lipoylprotein) | dihydrolipoylprotein + NAD → H+ + lipoylprotein + NADH | mitochondrion | 1.4.4.2, 1.8.1.4, 2.1.2.10 | (KQC45714.1 and KQC44949.1 and KQC40606.1) or (KQC44174.1 and KQC41939.1) | -
succinate-CoA ligase (ADP-forming) | ADP + phosphate + succinyl-CoA → ATP + CoA + succinate | mitochondrion | 6.2.1.5 | KQC43662.1 and KQC41016.1 | -
succinate dehydrogenase (ubiquinone-6) | succinate + ubiquinone-6 ⇌ fumarate + ubiquinol-6 | mitochondrion | 1.3.5.1 | (KQC42755.1 and KQC42093.1) or (KQC42755.1 and KQC42761.1) or (KQC43008.1 and KQC41872.1) or (KQC43008.1 and KQC42093.1) or (KQC44799.1 and KQC41872.1) or (KQC44799.1 and KQC42761.1) or KQC40877.1 or KQC42274.1 | -
fumarase | fumarate + H2O ⇌ (S)-malate | mitochondrion | 4.2.1.2 | KQC40382.1 | -
malate dehydrogenase | (S)-malate + NAD ⇌ H+ + NADH + oxaloacetate | mitochondrion | 1.1.1.37 | KQC41252.1 or KQC42707.1 or KQC45029.1 | -
2-methylcitrate synthase | H2O + oxaloacetate + propionyl-CoA → 2-methylcitrate + CoA + H+ | mitochondrion | 2.3.3.1 | KQC40623.1 or KQC41353.1 or KQC45267.1 | -
malic enzyme (NAD) | (S)-malate + NAD → CO2 + NADH + pyruvate | mitochondrion | 1.1.1.38 | KQC42659.1 | -
pyruvate dehydrogenase | CoA + NAD + pyruvate → acetyl-CoA + CO2 + NADH | mitochondrion | 1.2.4.1, 1.8.1.4, 2.3.1.12 | (KQC45619.1 and KQC44219.1 and KQC40606.1) or (KQC44174.1 and KQC43707.1 and KQC41416.1) | -
malic enzyme (NADP) | (S)-malate + NADP(+) → CO2 + NADPH + pyruvate | mitochondrion | 1.1.1.38 | KQC42659.1 | -
isocitrate dehydrogenase | isocitrate + NADP(+) → 2-oxoglutarate + CO2 + NADPH | mitochondrion | 1.1.1.42 | KQC41362.1 or KQC42281.1 or KQC45020.1 | -
acetyl-CoA synthetase nuclear | acetate + ATP + CoA → acetyl-CoA + AMP + diphosphate | nucleus | 6.2.1.1 | KQC42271.1 or KQC45706.1 | -
aldehyde dehydrogenase (2-methylbutanol, NAD) | 2-methylbutanal + H+ + NADH → 2-methylbutanol + NAD | cytoplasm | 1.1.1.-, 1.1.1.1, 1.1.1.284 | KQC41216.1 or KQC41839.1 or KQC42048.1 or KQC45115.1 or KQC45551.1 | -
aldehyde dehydrogenase (2-phenylethanol, NAD) | H+ + NADH + phenylacetaldehyde → 2-phenylethanol + NAD | cytoplasm | 1.1.1.-, 1.1.1.1, 1.1.1.284 | KQC41216.1 or KQC41839.1 or KQC42048.1 or KQC45115.1 or KQC45551.1 | -
aldehyde dehydrogenase (isoamyl alcohol, NAD) | 3-methylbutanal + H+ + NADH → isoamylol + NAD | cytoplasm | 1.1.1.-, 1.1.1.1, 1.1.1.284 | KQC41216.1 or KQC41839.1 or KQC42048.1 or KQC45115.1 or KQC45551.1 | -
aldehyde dehydrogenase (isobutyl alcohol, NAD) | H+ + isobutyraldehyde + NADH → isobutanol + NAD | cytoplasm | 1.1.1.-, 1.1.1.1, 1.1.1.284 | KQC41216.1 or KQC41839.1 or KQC42048.1 or KQC45115.1 or KQC45551.1 | -
aldehyde dehydrogenase (tryptophol, NAD) | H+ + indol-3-ylacetaldehyde + NADH → NAD + tryptophol | cytoplasm | 1.1.1.-, 1.1.1.1, 1.1.1.284 | KQC41216.1 or KQC41839.1 or KQC42048.1 or KQC45115.1 or KQC45551.1 | -
catalase | 2 hydrogen peroxide → 2 H2O + oxygen | cytoplasm | 1.11.1.6 | KQC43801.1 or KQC44730.1 | -
catalase | 2 hydrogen peroxide → 2 H2O + oxygen | peroxisome | 1.11.1.6 | KQC43801.1 or KQC44730.1 | -
citrate to cis-aconitate(3-), cytoplasmic | citrate ⇌ cis-aconitate + H2O | cytoplasm | 4.2.1.3 | KQC42388.1 or KQC43149.1 | -
cis-aconitate(3-) to isocitrate | cis-aconitate + H2O ⇌ isocitrate | cytoplasm | 4.2.1.3 | KQC42388.1 or KQC43149.1 | -
isocitrate dehydrogenase (NADP) | isocitrate + NADP(+) ⇌ 2-oxoglutarate + CO2 + NADPH | cytoplasm | 1.1.1.42 | KQC41362.1 or KQC42281.1 or KQC45020.1 | -
aspartate transaminase | 2-oxoglutarate + L-aspartate ⇌ L-glutamate + oxaloacetate | cytoplasm | 2.6.1.1 | KQC42154.1 or KQC42727.1 | -
phosphoserine transaminase | 3-phospho-hydroxypyruvate + L-glutamate → 2-oxoglutarate + 3-phospho-serine | cytoplasm | 2.6.1.52 | KQC40978.1 | -
L-erythro-4-hydroxyglutamate:2-oxoglutarate aminotransferase | 2-oxoglutarate + erythro-4-hydroxy-L-glutamic acid → 4-hydroxy-2-oxoglutarate + L-glutamate | cytoplasm | 2.6.1.1 | KQC42154.1 or KQC42727.1 | -
phosphoserine phosphatase (L-serine) | 3-phospho-serine + H2O → L-serine + phosphate | cytoplasm | 3.1.3.3 | KQC43693.1 | -
glycine hydroxymethyltransferase | L-serine + THF ⇌ 5,10-methylenetetrahydrofolate + H2O + L-glycine | cytoplasm | 2.1.2.1 | KQC42182.1 or KQC45660.1 | -
5,10-methylenetetrahydrofolate reductase (NADPH) | 5,10-methylenetetrahydrofolate + 2 H+ + NADPH → 5-methyltetrahydrofolate + NADP(+) | cytoplasm | 1.5.1.20 | KQC40600.1 or KQC43986.1 | -
glucose 6-phosphate dehydrogenase | D-glucose 6-phosphate + NADP(+) → 6-O-phosphono-D-glucono-1,5-lactone + H+ + NADPH | cytoplasm | 1.1.1.49 | KQC41560.1 | -
6-phosphogluconolactonase | 6-O-phosphono-D-glucono-1,5-lactone + H2O → 6-phospho-D-gluconate + H+ | cytoplasm | 3.1.1.31 | KQC41320.1 or KQC43414.1 or KQC43658.1 or KQC45213.1 | -
phosphogluconate dehydrogenase | 6-phospho-D-gluconate + NADP(+) → CO2 + D-ribulose 5-phosphate + NADPH | cytoplasm | 1.1.1.44 | KQC43395.1 or KQC43650.1 | -
ribose-5-phosphate isomerase | D-ribulose 5-phosphate ⇌ ribose-5-phosphate | cytoplasm | 5.3.1.6 | KQC41057.1 | -
phosphoribosylpyrophosphate synthetase | ATP + ribose-5-phosphate → AMP + H+ + PRPP | cytoplasm | 2.7.6.1 | (KQC45358.1 and KQC41193.1) or KQC41193.1 or KQC42789.1 or KQC43583.1 or KQC44414.1 or KQC45358.1 | -
transketolase 1 | D-xylulose 5-phosphate + ribose-5-phosphate ⇌ glyceraldehyde 3-phosphate + sedoheptulose 7-phosphate | cytoplasm | 2.2.1.1 | KQC40682.1 or KQC45526.1 | -
fructose-bisphosphate aldolase | D-fructose 1,6-bisphosphate ⇌ dihydroxyacetone phosphate + glyceraldehyde 3-phosphate | cytoplasm | 4.1.2.13 | KQC42685.1 | -
D-fructose 1-phosphate D-glyceraldehyde-3-phosphate-lyase | D-fructose 1-phosphate ⇌ D-glyceraldehyde + dihydroxyacetone phosphate | cytoplasm | 4.1.2.13 | KQC42685.1 | -
sedoheptulose 1,7-bisphosphate D-glyceraldehyde-3-phosphate-lyase | sedoheptulose 1,7-bisphosphate ⇌ D-erythrose 4-phosphate + dihydroxyacetone phosphate | cytoplasm | 4.1.2.13 | KQC42685.1 | -
transaldolase | glyceraldehyde 3-phosphate + sedoheptulose 7-phosphate ⇌ D-erythrose 4-phosphate + D-fructose 6-phosphate | cytoplasm | 2.2.1.2 | KQC42432.1 or KQC43839.1 | -
transketolase 2 | D-erythrose 4-phosphate + D-xylulose 5-phosphate ⇌ D-fructose 6-phosphate + glyceraldehyde 3-phosphate | cytoplasm | 2.2.1.1 | KQC40682.1 or KQC45526.1 | -
glucose-6-phosphate isomerase | D-glucose 6-phosphate ⇌ D-fructose 6-phosphate | cytoplasm | 5.3.1.9 | KQC45597.1 | -
phosphofructokinase | ATP + D-fructose 6-phosphate → ADP + D-fructose 1,6-bisphosphate + H+ | cytoplasm | 2.7.1.11 | (KQC43665.1 and KQC41955.1) or KQC41955.1 or KQC43665.1 | -
fructose-bisphosphatase | D-fructose 1,6-bisphosphate + H2O → D-fructose 6-phosphate + phosphate | cytoplasm | 3.1.3.11 | KQC42453.1 | -
glyceraldehyde-3-phosphate dehydrogenase | glyceraldehyde 3-phosphate + NAD + phosphate ⇌ 1,3-bisphospho-D-glycerate + H+ + NADH | cytoplasm | 1.2.1.12 | KQC42965.1 or KQC43016.1 or KQC43708.1 | -
diphosphoglyceromutase | 1,3-bisphospho-D-glycerate ⇌ 2,3-bisphospho-D-glyceric acid + H+ | cytoplasm | 5.4.2.11 | KQC41188.1 or KQC42765.1 or KQC44984.1 | -
phosphoglycerate kinase | 1,3-bisphospho-D-glycerate + ADP ⇌ 3-phosphonato-D-glycerate(3-) + ATP | cytoplasm | 2.7.2.3 | KQC45261.1 | -
phosphoglycerate dehydrogenase | 3-phosphonato-D-glycerate(3-) + NAD → 3-phospho-hydroxypyruvate + H+ + NADH | cytoplasm | 1.1.1.399, 1.1.1.95 | KQC43280.1 or KQC44396.1 | -
phosphoglycerate mutase | 3-phosphonato-D-glycerate(3-) ⇌ 2-phospho-D-glyceric acid | cytoplasm | 5.4.2.11 | KQC41188.1 or KQC42765.1 or KQC44984.1 | -
enolase | 2-phospho-D-glyceric acid ⇌ H2O + phosphoenolpyruvate | cytoplasm | 4.2.1.11 | KQC40366.1 or KQC40794.1 or KQC42074.1 or KQC43404.1 or KQC43652.1 | -
pyruvate kinase | ADP + H+ + phosphoenolpyruvate → ATP + pyruvate | cytoplasm | 2.7.1.40 | KQC40835.1 or KQC45720.1 | -
pyruvate carboxylase | ATP + bicarbonate + pyruvate → ADP + H+ + oxaloacetate + phosphate | cytoplasm | 6.4.1.1 | KQC43932.1 or KQC45608.1 or KQC45617.1 | -
malate dehydrogenase, cytoplasmic | (S)-malate + NAD ⇌ H+ + NADH + oxaloacetate | cytoplasm | 1.1.1.37 | KQC41252.1 or KQC42707.1 or KQC45029.1 | -
phosphoenolpyruvate carboxykinase | ATP + oxaloacetate → ADP + CO2 + phosphoenolpyruvate | cytoplasm | 4.1.1.49 | KQC42537.1 | -
triose-phosphate isomerase | dihydroxyacetone phosphate ⇌ glyceraldehyde 3-phosphate | cytoplasm | 5.3.1.1 | KQC44925.1 | -
phosphofructokinase (s7p) | ATP + sedoheptulose 7-phosphate → ADP + H+ + sedoheptulose 1,7-bisphosphate | cytoplasm | 2.7.1.11 | (KQC43665.1 and KQC41955.1) or KQC41955.1 or KQC43665.1 | -
sedoheptulose bisphosphatase | sedoheptulose 1,7-bisphosphate → phosphate + sedoheptulose 7-phosphate | cytoplasm | 3.1.3.37 | KQC42591.1 | -
ribulose 5-phosphate 3-epimerase | D-ribulose 5-phosphate ⇌ D-xylulose 5-phosphate | cytoplasm | 5.1.3.1 | KQC43079.1 | -
L-serine deaminase | L-serine → ammonium + pyruvate | cytoplasm | 4.3.1.17, 4.3.1.19 | KQC43360.1 or KQC45318.1 | -
isocitrate lyase | isocitrate → glyoxylate + succinate | cytoplasm | 4.1.3.1, 4.1.3.30 | KQC40627.1 or KQC44379.1 | -
alanine glyoxylate aminotransferase | glyoxylate + L-alanine → L-glycine + pyruvate | cytoplasm | 2.6.1.44 | KQC44185.1 | -
malate synthase | acetyl-CoA + glyoxylate + H2O → (S)-malate + CoA + H+ | cytoplasm | 2.3.3.9 | KQC41457.1 or KQC43180.1 | -
fumarase, cytoplasmic | fumarate + H2O ⇌ (S)-malate | cytoplasm | 4.2.1.2 | KQC40382.1 | -
cysteine synthase | hydrogen sulfide + O-acetyl-L-serine → acetate + H+ + L-cysteine | cytoplasm | 2.5.1.47, 2.5.1.49 | KQC42387.1 | -
acetyl-CoA synthetase | acetate + ATP + CoA → acetyl-CoA + AMP + diphosphate | cytoplasm | 6.2.1.1 | KQC42271.1 or KQC45706.1 | -
acetyl-CoA C-acetyltransferase | 2 acetyl-CoA → acetoacetyl-CoA + CoA | cytoplasm | 2.3.1.9 | KQC40596.1 | -
dihydroxyacetone kinase | ATP + glycerone → ADP + dihydroxyacetone phosphate + H+ | cytoplasm | 2.7.1.28, 2.7.1.29 | KQC41704.1 or KQC43163.1 | -
hexokinase (D-fructose:ATP) | ATP + D-fructose → ADP + D-fructose 6-phosphate + H+ | cytoplasm | 2.7.1.1 | KQC42513.1 or KQC44095.1 or KQC44107.1 or KQC44498.1 or KQC45299.1 | -
hexokinase (D-glucose:ATP) | ATP + D-glucose → ADP + D-glucose 6-phosphate + H+ | cytoplasm | 2.7.1.1, 2.7.1.2 | KQC42513.1 or KQC44095.1 or KQC44107.1 or KQC44498.1 or KQC45299.1 | -
hexokinase (D-mannose:ATP) | ATP + D-mannose → ADP + D-mannose 6-phosphate + H+ | cytoplasm | 2.7.1.1 | KQC42513.1 or KQC44095.1 or KQC44107.1 or KQC44498.1 or KQC45299.1 | -
isocitrate dehydrogenase (NADP+), peroxisomal | isocitrate + NADP(+) → 2-oxoglutarate + CO2 + NADPH | peroxisome | 1.1.1.42 | KQC41362.1 or KQC42281.1 or KQC45020.1 | -
aspartate transaminase | 2-oxoglutarate + L-aspartate ⇌ L-glutamate + oxaloacetate | peroxisome | 2.6.1.1 | KQC42154.1 or KQC42727.1 | -
tyrosine transaminase | 3-(4-hydroxyphenyl)pyruvate + L-glutamate → 2-oxoglutarate + L-tyrosine | peroxisome | 2.6.1.1 | KQC42154.1 or KQC42727.1 | -
L-erythro-4-hydroxyglutamate:2-oxoglutarate aminotransferase | 2-oxoglutarate + erythro-4-hydroxy-L-glutamic acid → 4-hydroxy-2-oxoglutarate + L-glutamate | peroxisome | 2.6.1.1 | KQC42154.1 or KQC42727.1 | -
citrate synthase, peroxisomal | acetyl-CoA + H2O + oxaloacetate → citrate + CoA + H+ | peroxisome | 2.3.3.16 | KQC40623.1 or KQC41353.1 or KQC45267.1 | -
malate dehydrogenase, peroxisomal | (S)-malate + NAD ⇌ H+ + NADH + oxaloacetate | peroxisome | 1.1.1.37 | KQC41252.1 or KQC42707.1 or KQC45029.1 | -
itaconate-CoA ligase (ADP-forming) | ATP + CoA + itaconate ⇌ ADP + itaconyl-CoA + phosphate | mitochondrion | 6.2.1.5 | KQC43662.1 and KQC41016.1 | -
L-threonine deaminase | L-threonine → 2-oxobutanoate + ammonium | cytoplasm | 4.3.1.17, 4.3.1.19 | KQC43360.1 or KQC45318.1 | -
L-threonine deaminase | L-threonine → 2-oxobutanoate + ammonium | mitochondrion | 4.3.1.19 | KQC42822.1 or KQC44400.1 | -
malate synthase | acetyl-CoA + glyoxylate + H2O → (S)-malate + CoA + H+ | peroxisome | 2.3.3.9 | KQC41457.1 or KQC43180.1 | -
methylisocitrate lyase | (2S,3R)-3-hydroxybutane-1,2,3-tricarboxylic acid → pyruvate + succinate | mitochondrion | 4.1.3.30 | KQC40627.1 or KQC44379.1 | -
O-acetylhomoserine (thiol)-lyase | methanethiol + O-acetyl-L-homoserine → acetate + H+ + L-methionine | cytoplasm | 2.5.1.47, 2.5.1.49 | KQC42387.1 | -
O-acetylhomoserine (thiol)-lyase | hydrogen sulfide + O-acetyl-L-homoserine → acetate + H+ + L-homocysteine | cytoplasm | 2.5.1.47, 2.5.1.49 | KQC42387.1 | -
tetrahydrofolate aminomethyltransferase | 5,10-methenyl-THF + H2O → 5-formyltetrahydrofolic acid + H+ | mitochondrion | 1.4.4.2, 1.8.1.4, 2.1.2.10 | (KQC45714.1 and KQC44949.1 and KQC40606.1) or (KQC44174.1 and KQC41939.1) | -
formaldehyde dehydrogenase | formaldehyde + glutathione + NAD → H+ + NADH + S-formylglutathione | cytoplasm | 1.1.1.-, 1.1.1.1, 1.1.1.284 | KQC45115.1 | -
S-formylglutathione hydralase | H2O + S-formylglutathione ⇌ formate + glutathione + H+ | cytoplasm | 3.1.2.12 | KQC43031.1 | -
formate dehydrogenase | formate + NAD → CO2 + NADH | cytoplasm | 1.2.1.2 | KQC40370.1 or KQC40798.1 or KQC42069.1 | -